phenyl adenosylcobamide biosynthesis from adenosylcobinamide-GDP in Isoalcanivorax pacificus
Subsystem of Alcanivorax-pacificus (paromita98/RECONSTRUCTION-OF-GENOME-SCALE-METABOLIC-MODEL), a genome-scale metabolic model of Isoalcanivorax pacificus. It holds 4 reactions.

1. alpha-ribazole 5-phosphate phosphatase, EC 3.1.3.73
   H2O + alpha-Ribazole 5'-phosphate → Phosphate + alpha-Ribazole  (cytosol)

2. Adenosylcobalamin 5'-phosphate synthase, EC 2.7.8.26
   alpha-Ribazole + Adenosylcobinamide-GDP ⇌ H+ + GMP + Calomide  (cytosol)

3. adenosylcobinamide-GDP ribazoletransferase, EC 2.7.8.26
   Adenosylcobinamide-GDP + N1-(5-Phospho-alpha-D-ribosyl)-5-hydroxybenzimidazole → H+ + GMP + Coalpha-[alpha-(5-hydroxybenzimidazolyl)]-Cobeta-adenosylcobamide 5'-phosphate  (cytosol)

4. adenosylcobalamin/?-ribazole phosphatase, EC 3.1.3.73
   H2O + Coalpha-[alpha-(5-hydroxybenzimidazolyl)]-Cobeta-adenosylcobamide 5'-phosphate → Phosphate + Coalpha-[alpha-(5-hydroxybenzimidazolyl)]-Cobeta-adenosylcobamide  (cytosol)